Cardiolipin Biosynthesis CL(22:5(4Z,7Z,10Z,13Z,16Z)/22:5(4Z,7Z,10Z,13Z,16Z)/22:5(7Z,10Z,13Z,16Z,19Z)/20:4(5Z,8Z,11Z,14Z)) (SMP0095452, PW096473)

Organism: Rattus norvegicus
Category: Metabolic

Description:
Cardiolipin (CL) is an important component of the inner mitochondrial membrane where it constitutes about 20% of the total lipid composition. It is essential for the optimal function of numerous enzymes that are involved in mitochondrial energy metabolism (Wikipedia). Cardiolipin biosynthesis occurs mainly in the mitochondria, but there also exists an alternative synthesis route for CDP-diacylglycerol that takes place in the endoplasmic reticulum. This second route may supplement this pathway. All membrane-localized enzymes are coloured dark green in the image. First, dihydroxyacetone phosphate (or glycerone phosphate) from glycolysis is used by the cytosolic enzyme glycerol-3-phosphate dehydrogenase [NAD(+)] to synthesize sn-glycerol 3-phosphate. Second, the mitochondrial outer membrane enzyme glycerol-3-phosphate acyltransferase esterifies an acyl-group to the sn-1 position of sn-glycerol 3-phosphate to form 1-acyl-sn-glycerol 3-phosphate (lysophosphatidic acid or LPA). Third, the enzyme 1-acyl-sn-glycerol-3-phosphate acyltransferase converts LPA into phosphatidic acid (PA or 1,2-diacyl-sn-glycerol 3-phosphate) by esterifying an acyl-group to the sn-2 position of the glycerol backbone. PA is then transferred to the inner mitochondrial membrane to continue cardiolipin synthesis. Fourth, magnesium-dependent phosphatidate cytidylyltransferase catalyzes the conversion of PA into CDP-diacylglycerol. Fifth, CDP-diacylglycerol--glycerol-3-phosphate 3-phosphatidyltransferase synthesizes phosphatidylglycerophosphate (PGP). Sixth, phosphatidylglycerophosphatase and protein-tyrosine phosphatase dephosphorylates PGP to form phosphatidylglycerol (PG). Last, cardiolipin synthase catalyzes the synthesis of cardiolipin by transferring a phosphatidyl group from a second CDP-diacylglycerol to PG. It requires a divalent metal cation cofactor.

Reactions:
1. NADH + Dihydroxyacetone phosphate + Hydrogen Ion => NAD + Glycerol 3-phosphate; catalysed by Glycerol-3-phosphate dehydrogenase [NAD(+)], cytoplasmic (Gpd1l)
2. Osbondoyl-CoA + Glycerol 3-phosphate => Coenzyme A + LPA(22:5(4Z,7Z,10Z,13Z,16Z)/0:0); catalysed by Glycerol-3-phosphate acyltransferase 2, mitochondrial (Gpat2)
3. Osbondoyl-CoA + LPA(22:5(4Z,7Z,10Z,13Z,16Z)/0:0) => Coenzyme A + PA(22:5(4Z,7Z,10Z,13Z,16Z)/22:5(4Z,7Z,10Z,13Z,16Z)); catalysed by 1-acylglycerol-3-phosphate O-acyltransferase 1
4. Transport: PA(22:5(4Z,7Z,10Z,13Z,16Z)/22:5(4Z,7Z,10Z,13Z,16Z)) [Mitochondrial Outer Membrane] => PA(22:5(4Z,7Z,10Z,13Z,16Z)/22:5(4Z,7Z,10Z,13Z,16Z)) [Mitochondrial Inner Membrane]
5. Cytidine triphosphate + PA(22:5(4Z,7Z,10Z,13Z,16Z)/22:5(4Z,7Z,10Z,13Z,16Z)) => CDP-DG(22:5(4Z,7Z,10Z,13Z,16Z)/22:5(4Z,7Z,10Z,13Z,16Z)) + Pyrophosphate; catalysed by Phosphatidate cytidylyltransferase (Cds2); EC 2.7.7.41
6. CDP-DG(22:5(4Z,7Z,10Z,13Z,16Z)/22:5(4Z,7Z,10Z,13Z,16Z)) + Glycerol 3-phosphate => Cytidine monophosphate + PGP(22:5(4Z,7Z,10Z,13Z,16Z)/22:5(4Z,7Z,10Z,13Z,16Z)); catalysed by CDP-diacylglycerol--glycerol-3-phosphate 3-phosphatidyltransferase (Pgs1); EC 2.7.8.5
7. Water + PGP(22:5(4Z,7Z,10Z,13Z,16Z)/22:5(4Z,7Z,10Z,13Z,16Z)) => Phosphate + PG(22:5(4Z,7Z,10Z,13Z,16Z)/22:5(4Z,7Z,10Z,13Z,16Z)); catalysed by Phosphatidylglycerophosphatase and protein-tyrosine phosphatase 1 (Ptpmt1)
8. CDP-DG(22:5(7Z,10Z,13Z,16Z,19Z)/20:4(5Z,8Z,11Z,14Z)) + PG(22:5(4Z,7Z,10Z,13Z,16Z)/22:5(4Z,7Z,10Z,13Z,16Z)) => Cytidine monophosphate + CL(22:5(4Z,7Z,10Z,13Z,16Z)/22:5(4Z,7Z,10Z,13Z,16Z)/22:5(7Z,10Z,13Z,16Z,19Z)/20:4(5Z,8Z,11Z,14Z)); catalysed by Cardiolipin synthase (CMP-forming) (Crls1)

Linked pathways:
Glycolysis via Dihydroxyacetone phosphate

Proteins:
Phosphatidate cytidylyltransferase (Cds2, G3V8W2); Phosphatidylglycerophosphatase and protein-tyrosine phosphatase 1 (Ptpmt1, G3V7B6); CDP-diacylglycerol--glycerol-3-phosphate 3-phosphatidyltransferase (Pgs1, D4A5W8); Cardiolipin synthase (CMP-forming) (Crls1, Q5U2V5); Glycerol-3-phosphate dehydrogenase [NAD(+)] (Gpd1l, D3ZAP9); Glycerol-3-phosphate acyltransferase 2, mitochondrial (Gpat2, D3ZI76); 1-acylglycerol-3-phosphate O-acyltransferase 1

Metabolites:
CDP-DG(22:5(4Z,7Z,10Z,13Z,16Z)/22:5(4Z,7Z,10Z,13Z,16Z)); CDP-DG(22:5(7Z,10Z,13Z,16Z,19Z)/20:4(5Z,8Z,11Z,14Z)); CL(22:5(4Z,7Z,10Z,13Z,16Z)/22:5(4Z,7Z,10Z,13Z,16Z)/22:5(7Z,10Z,13Z,16Z,19Z)/20:4(5Z,8Z,11Z,14Z)); Coenzyme A; Cytidine monophosphate; Cytidine triphosphate; Dihydroxyacetone phosphate; Glycerol 3-phosphate; Hydrogen Ion; LPA(22:5(4Z,7Z,10Z,13Z,16Z)/0:0); NAD; NADH; Osbondoyl-CoA; PA(22:5(4Z,7Z,10Z,13Z,16Z)/22:5(4Z,7Z,10Z,13Z,16Z)); PG(22:5(4Z,7Z,10Z,13Z,16Z)/22:5(4Z,7Z,10Z,13Z,16Z)); PGP(22:5(4Z,7Z,10Z,13Z,16Z)/22:5(4Z,7Z,10Z,13Z,16Z)); Phosphate; Pyrophosphate; Water